Glycerolipid metabolism in Prevotellaceae bacterium CIM:MAG 724 (metagenomic species pangenome msp_0535)
Subsystem of Gut microbiome atlas model msp_0535, a genome-scale metabolic model of Prevotellaceae bacterium CIM:MAG 724 (metagenomic species pangenome msp_0535). It holds 10 reactions.
The model file names no subsystems; reactions are grouped by the subsystem or pathway that their identifiers have in BiGG, VMH, KEGG or MetaCyc, so a group may be only a fragment of its pathway.

reaction | equation | compartment | EC | gene rule | PMID
rxn00762: Glycerol:NAD+ oxidoreductase | NADH + H+ + Glycerone -> NAD + Glycerol | cytosol | 1.1.1.6 | - | -
rxn00615: ATP:glycerol 3-phosphotransferase | ATP + Glycerol -> ADP + Glycerol-3-phosphate | cytosol | 2.7.1.30 | - | -
rxn00768: Glycerol hydro-lyase | Glycerol -> H2O + 3-Hydroxypropanal | cytosol | 4.2.1.30 | - | -
rxn00763: Glycerol:NAD+ oxidoreductase | NADH + H+ + D-Glyceraldehyde -> NAD + Glycerol | cytosol | 1.1.1.1, 1.1.1.2, 1.1.1.21, 1.1.1.72 | - | -
rxn00765: Glycerol:NADP+ oxidoreductase | NADPH + H+ + D-Glyceraldehyde -> NADP + Glycerol | cytosol | 1.1.1.1, 1.1.1.2, 1.1.1.21, 1.1.1.72 | - | -
rxn06140: 1-acylglycerol-3-phosphate O-acyltransferase | 1-Acyl-sn-glycerol 3-phosphate + Acyl-CoA -> CoA + 1,2-diacyl-sn-glycerol 3-phosphate | cytosol | 2.3.1.51 | - | -
rxn06850: Phosphatidylglycerol:membrane-derived-oligosaccharide-D-glucose | Phosphatidylglycerol + Diglucosyl-diacylglycerol <-> 1,2-Diacyl-sn-glycerol + Glycerophosphoglycoglycerolipid | cytosol | 2.7.8.20 | - | -
rxn06139: ATP:1,2-diacylglycerol 3-phosphotransferase | ATP + 1,2-Diacyl-sn-glycerol -> ADP + 1,2-diacyl-sn-glycerol 3-phosphate | cytosol | 2.7.1.107 | - | -
rxn06217: 1,2-Diacyl-sn-glycerol acylhydrolase | H2O + 1,2-Diacyl-sn-glycerol -> Carboxylic acid + H+ + Glyceride | cytosol | 3.1.1.3, 3.1.1.79 | - | -
rxn11609: Digalactosyl-diacylglycerol galactohydrolase | H2O + DGDG -> Galactose + MGDG | cytosol | 3.2.1.22 | - | -